A KEGG organism pathway
Organism: Amycolatopsis mediterranei U32 (Prokaryotes > Bacteria > Actinomycetota > Amycolatopsis)
Genes are placed on KEGG's reference pathway by orthology. The organism may not use every step.

[Reactions]
- Formaldehyde => Formate. Formaldehyde + NAD+ + H2O <=> Formate + NADH + H+ (R00604, EC 1.2.1.46). Catalysed by glutathione-independent formaldehyde dehydrogenase: AMED_6561.
- 1,2-Dichloroethane => 2-Chloroethanol. 1,2-Dichloroethane + H2O <=> 2-Chloroethanol + Hydrochloric acid (R05284, EC 3.8.1.5). Catalysed by haloalkane dehalogenase: dhaA (AMED_0191), dhaA (AMED_6398).
- Chloroacetaldehyde => Chloroacetic acid. Chloroacetaldehyde + NAD+ + H2O <=> Chloroacetic acid + NADH + H+ (R05286, EC 1.2.1.3). Catalysed by aldehyde dehydrogenase (NAD+): AMED_0881, AMED_3833, AMED_7134, AMED_1401, AMED_7209.
- Chloroacetic acid => Glycolate. Chloroacetic acid + H2O <=> Glycolate + Hydrochloric acid (R05287, EC 3.8.1.2, 3.8.1.3). Catalysed by 2-haloacid dehalogenase: AMED_4620, AMED_5614, AMED_0442; haloacetate dehalogenase: AMED_0406, AMED_3807.
- trans-1,3-Dichloropropene => trans-3-Chloro-2-propene-1-ol. trans-1,3-Dichloropropene + H2O <=> trans-3-Chloro-2-propene-1-ol + Hydrochloric acid (R05367, EC 3.8.1.5). Catalysed by haloalkane dehalogenase: dhaA.
- trans-3-Chloro-2-propene-1-ol => trans-3-Chloroallyl aldehyde. trans-3-Chloro-2-propene-1-ol + NAD+ <=> trans-3-Chloroallyl aldehyde + NADH + H+ (R05233, EC 1.1.1.1). Catalysed by alcohol dehydrogenase: adh (AMED_7375); alcohol dehydrogenase, propanol-preferring: adh (AMED_3504), adh (AMED_3450).
- trans-3-Chloroallyl aldehyde => trans-3-Chloroacrylic acid. trans-3-Chloroallyl aldehyde + H2O <=> trans-3-Chloroacrylic acid + 2 H+ (R05237, EC 1.2.1.3). Catalysed by aldehyde dehydrogenase (NAD+): AMED_0881, AMED_3833, AMED_7134, AMED_1401, AMED_7209.
- cis-1,3-Dichloropropene => cis-3-Chloro-2-propene-1-ol. cis-1,3-Dichloropropene + H2O <=> cis-3-Chloro-2-propene-1-ol + Hydrochloric acid (R05368, EC 3.8.1.5). Catalysed by haloalkane dehalogenase: dhaA.
- cis-3-Chloro-2-propene-1-ol => cis-3-Chloroallyl aldehyde. cis-3-Chloro-2-propene-1-ol + NAD+ <=> cis-3-Chloroallyl aldehyde + NADH + H+ (R05234, EC 1.1.1.1). Catalysed by alcohol dehydrogenase: adh; alcohol dehydrogenase, propanol-preferring: adh.
- cis-3-Chloroallyl aldehyde => cis-3-Chloroacrylic acid. cis-3-Chloroallyl aldehyde + H2O <=> cis-3-Chloroacrylic acid + 2 H+ (R05238, EC 1.2.1.3). Catalysed by aldehyde dehydrogenase (NAD+): AMED_0881, AMED_3833, AMED_7134, AMED_1401, AMED_7209.

This pathway is Chloroalkane and chloroalkene degradation - Amycolatopsis mediterranei U32.
KEGG pathway amd00625
Class: Metabolism > Xenobiotics biodegradation and metabolism
